Gut microbiome atlas model msp_1205: Fatty acid elongation
Organism: Comamonas kerstersii (metagenomic species pangenome msp_1205)
18 reactions.
The model file names no subsystems; reactions are grouped by the subsystem or pathway that their identifiers have in BiGG, VMH, KEGG or MetaCyc, so a group may be only a fragment of its pathway.

- CoA + 3-Oxohexanoyl-CoA → Acetyl-CoA + Butyryl-CoA in the cytosol. Acetyl-CoA:acetyl-CoA C-acetyltransferase (EC 2.3.1.9, 2.3.1.16), no gene assigned.
- CoA + 3-Oxodecanoyl-CoA → Acetyl-CoA + Octanoyl-CoA in the cytosol. Octanoyl-CoA:acetyl-CoA C-acyltransferase (EC 2.3.1.16), no gene assigned.
- (S)-3-Hydroxydodecanoyl-CoA ⇌ H2O + (2E)-Dodecenoyl-CoA in the cytosol. (S)-3-Hydroxydodecanoyl-CoA hydro-lyase (EC 4.2.1.17, 4.2.1.74), no gene assigned.
- NAD + (S)-3-Hydroxyhexadecanoyl-CoA ⇌ NADH + H+ + 3-Oxopalmitoyl-CoA in the cytosol. (S)-3-Hydroxyhexadecanoyl-CoA:NAD+ oxidoreductase (EC 1.1.1.35, 1.1.1.211), no gene assigned.
- CoA + 3-Oxopalmitoyl-CoA → Acetyl-CoA + Myristoyl-CoA in the cytosol. myristoyl-CoA:acetylCoA C-myristoyltransferase (EC 2.3.1.16, 2.3.1.155), no gene assigned.
- (S)-3-Hydroxyhexadecanoyl-CoA ⇌ H2O + (2E)-Hexadecenoyl-CoA in the cytosol. (S)-3-Hydroxyhexadecanoyl-CoA hydro-lyase (EC 4.2.1.17, 4.2.1.74), no gene assigned.
- (S)-3-Hydroxytetradecanoyl-CoA ⇌ H2O + (2E)-Tetradecenoyl-CoA in the cytosol. (S)-3-Hydroxytetradecanoyl-CoA hydro-lyase (EC 4.2.1.17, 4.2.1.74), no gene assigned.
- NAD + (S)-3-Hydroxydodecanoyl-CoA ⇌ NADH + H+ + 3-Oxododecanoyl-CoA in the cytosol. (S)-3-Hydroxydodecanoyl-CoA:NAD+ oxidoreductase (EC 1.1.1.35, 1.1.1.211), no gene assigned.
- CoA + 3-Oxododecanoyl-CoA → Acetyl-CoA + Decanoyl-CoA in the cytosol. Decanoyl-CoA:acetyl-CoA C-acyltransferase (EC 2.3.1.16), no gene assigned.
- NADH + H+ + 3-Oxodecanoyl-CoA → NAD + (S)-Hydroxydecanoyl-CoA in the cytosol. (S)-Hydroxydecanoyl-CoA:NAD+ oxidoreductase (EC 1.1.1.35, 1.1.1.211), no gene assigned.
- (S)-Hydroxydecanoyl-CoA ⇌ H2O + (2E)-Decenoyl-CoA in the cytosol. (S)-Hydroxydecanoyl-CoA hydro-lyase (EC 4.2.1.17, 4.2.1.74), no gene assigned.
- NADH + H+ + 3-Oxooctanoyl-CoA → NAD + (S)-Hydroxyoctanoyl-CoA in the cytosol. (S)-Hydroxyoctanoyl-CoA:NAD+ oxidoreductase (EC 1.1.1.35, 1.1.1.211), no gene assigned.
- (S)-Hydroxyoctanoyl-CoA ⇌ H2O + (2E)-Octenoyl-CoA in the cytosol. (S)-Hydroxyoctanoyl-CoA hydro-lyase (EC 4.2.1.17, 4.2.1.74), no gene assigned.
- CoA + 3-Oxooctanoyl-CoA → Acetyl-CoA + Hexanoyl-CoA in the cytosol. Hexanoyl-CoA:acetyl-CoA C-acyltransferase (EC 2.3.1.16), no gene assigned.
- NADH + H+ + 3-Oxohexanoyl-CoA → NAD + (S)-Hydroxyhexanoyl-CoA in the cytosol. (S)-Hydroxyhexanoyl-CoA:NAD+ oxidoreductase (EC 1.1.1.35, 1.1.1.211), no gene assigned.
- (S)-Hydroxyhexanoyl-CoA ⇌ H2O + (2E)-Hexenoyl-CoA in the cytosol. (S)-Hydroxyhexanoyl-CoA hydro-lyase (EC 4.2.1.17, 4.2.1.74), no gene assigned.
- NAD + (S)-3-Hydroxytetradecanoyl-CoA ⇌ NADH + H+ + 3-Oxotetradecanoyl-CoA in the cytosol. (S)-3-Hydroxytetradecanoyl-CoA:NAD+ oxidoreductase (EC 1.1.1.35, 1.1.1.211), no gene assigned.
- CoA + 3-Oxotetradecanoyl-CoA → Acetyl-CoA + Lauroyl-CoA in the cytosol. Lauroyl-CoA:acetyl-CoA C-acyltransferase (EC 2.3.1.16), no gene assigned.